Inositol Phosphate Metabolism in an organism or community that the file does not name
Subsystem of pichia (ISCB-Academy/ISCB-Academy-Tutorial-Community-Modelling), a genome-scale metabolic model of an organism or community that the file does not name. It holds 9 reactions and 12 genes.

1. Inositol 2-dehydrogenase (INS2D), EC 1.1.1.18
   NAD+ + myo-Inositol → H+ + NADH + 2-Inosose  (cytoplasm)
   Genes: PICST_64256 or PICST_78306

2. Myo-Inositol-1-phosphate synthase (MI1PS), EC 5.5.1.4
   D-Glucose 6-phosphate → 1D-myo-Inositol 1-phosphate  (cytoplasm)
   Genes: PICST_29246

3. Phosphatidylinositol synthase (PINOS), EC 2.7.8.11
   0.01 CDPdiacylglycerol + myo-Inositol → H+ + CMP + 0.01 phosphatidyl-1D-myo-inositol  (cytoplasm)
   Genes: PICST_28132

4. 1-phosphatidylinositol 3-kinase (PIN3K), EC 2.7.1.137
   ATP + 0.01 phosphatidyl-1D-myo-inositol → H+ + ADP + 0.01 1-Phosphatidyl-1D-myo-inositol 3-phosphate  (cytoplasm)
   Genes: PICST_42745

5. Phosphatidylinositol-3-phosphate 4-kinase (PI3P4K), EC 2.7.1.150
   ATP + 0.01 1-Phosphatidyl-1D-myo-inositol 3-phosphate → H+ + ADP + 0.01 phosphatidyl-1D-myo-inositol 3,4-bisphosphate  (cytoplasm)
   Genes: PICST_59054

6. Phosphatidylinositol 4-kinase (PIN4K), EC 2.7.1.67
   ATP + 0.01 phosphatidyl-1D-myo-inositol → H+ + ADP + 0.01 1-Phosphatidyl-1D-myo-inositol 4-phosphate  (cytoplasm)
   Genes: PICST_49430 or PICST_79239

7. Phosphatidylinositol-4-phosphate 5-kinase (PI4P5K), EC 2.7.1.68
   ATP + 0.01 1-Phosphatidyl-1D-myo-inositol 4-phosphate → H+ + ADP + 0.01 1-Phosphatidyl-D-myo-inositol 4,5-bisphosphate  (cytoplasm)
   Genes: PICST_64487

8. 1-phosphatidylinositol-4,5-bisphosphate phosphodiesterase (PI45BPP), EC 3.1.4.11
   H2O + 0.01 1-Phosphatidyl-D-myo-inositol 4,5-bisphosphate → H+ + 0.01 1,2-Diacylglycerol + D-myo-Inositol 1,4,5-trisphosphate  (cytoplasm)
   Genes: PICST_42966

9. Inositol-1,4,5-trisphosphate 5-phosphatase (I145PH), EC 3.1.3.56
   H2O + D-myo-Inositol 1,4,5-trisphosphate → Phosphate + D-myo-Inositol 1,4-bisphosphate  (cytoplasm)
   Genes: PICST_58872 or PICST_82710

Genes: PICST_58872, PICST_82710, PICST_64256, PICST_78306, PICST_29246, PICST_59054, PICST_42966, PICST_64487, PICST_42745, PICST_49430, PICST_79239, PICST_28132